# Sulfur cycle - Epilithonimonas zeae
KEGG pathway eze01320
Organism: Epilithonimonas zeae (Prokaryotes > Bacteria > Bacteroidota > Epilithonimonas)
The steps and any description are KEGG's general ones. This genome's genes are matched to them by orthology.
Class: Pathway map

Sulfur is one of the six most common chemical elements CHNOPS that constitute living organisms. This map shows a biogeochemical cycle of sulfur compounds and how different microorganisms are responsible for chemical transformations under different environments including atmospheric, hydrospheric and lithospheric environments. Details of chemical reactions and responsible enzymes are shown in map00920 for Sulfur metabolism. Here chemical transformations are represented by KEGG modules, including sulfur reduction from elemental sulfur to hydrogen sulfide by sulfur-reducing bacteria and archaea, sulfide oxidation from hydrogen sulfide to elemental sulfur by sulfur-oxidizing phototrophs, sulfur oxidataion from thiosulfate to sulfate by sulfur-oxidizing chemotrophs, dissimilatory sulfate reduction by sulfate-reducing bacteria and archaea, and assimilatory sulfate reduction by both prokaryotes and eukaryotes excluding animals.

Reactions
* Sulfate => Adenylyl sulfate. ATP + Sulfate <=> Diphosphate + Adenylyl sulfate (R00529, EC 2.7.7.4). Catalysed by sulfate adenylyltransferase subunit 1: KI430_16555; sulfate adenylyltransferase subunit 2: cysD (KI430_16550).
* 3'-Phosphoadenylyl sulfate => Sulfite. Thioredoxin + 3'-Phosphoadenylyl sulfate <=> Thioredoxin disulfide + Sulfite + Adenosine 3',5'-bisphosphate (R02021, EC 1.8.4.8). Catalysed by phosphoadenosine phosphosulfate reductase: KI430_16545.
